Cardiolipin Biosynthesis CL(a-13:0/i-15:0/16:0/i-19:0) (PW595224)

Organism: Bos taurus
Category: Metabolic
Propagated by homology from PW406414

Summary
Cardiolipin (CL) is an important component of the inner mitochondrial membrane where it constitutes about 20% of the total lipid composition. It is essential for the optimal function of numerous enzymes that are involved in mitochondrial energy metabolism (Wikipedia). Cardiolipin biosynthesis occurs mainly in the mitochondria, but there also exists an alternative synthesis route for CDP-diacylglycerol that takes place in the endoplasmic reticulum. This second route may supplement this pathway. All membrane-localized enzymes are coloured dark green in the image. First, dihydroxyacetone phosphate (or glycerone phosphate) from glycolysis is used by the cytosolic enzyme glycerol-3-phosphate dehydrogenase [NAD(+)] to synthesize sn-glycerol 3-phosphate. Second, the mitochondrial outer membrane enzyme glycerol-3-phosphate acyltransferase esterifies an acyl-group to the sn-1 position of sn-glycerol 3-phosphate to form 1-acyl-sn-glycerol 3-phosphate (lysophosphatidic acid or LPA). Third, the enzyme 1-acyl-sn-glycerol-3-phosphate acyltransferase converts LPA into phosphatidic acid (PA or 1,2-diacyl-sn-glycerol 3-phosphate) by esterifying an acyl-group to the sn-2 position of the glycerol backbone. PA is then transferred to the inner mitochondrial membrane to continue cardiolipin synthesis. Fourth, magnesium-dependent phosphatidate cytidylyltransferase catalyzes the conversion of PA into CDP-diacylglycerol. Fifth, CDP-diacylglycerol--glycerol-3-phosphate 3-phosphatidyltransferase synthesizes phosphatidylglycerophosphate (PGP). Sixth, phosphatidylglycerophosphatase and protein-tyrosine phosphatase dephosphorylates PGP to form phosphatidylglycerol (PG). Last, cardiolipin synthase catalyzes the synthesis of cardiolipin by transferring a phosphatidyl group from a second CDP-diacylglycerol to PG. It requires a divalent metal cation cofactor.

Reactions among these elements
1. Dihydroxyacetone phosphate + NADH => Glycerol 3-phosphate + NAD; enzyme: Glycerol-3-phosphate dehydrogenase [NAD(+)], cytoplasmic (GPD1)
2. Anteisotridecanoyl-CoA + Glycerol 3-phosphate => Coenzyme A + LysoPA(a-13:0/0:0); enzyme: Glycerol-3-phosphate acyltransferase
3. LysoPA(a-13:0/0:0) + Isopentadecanoyl-CoA => PA(a-13:0/i-15:0) + Coenzyme A; enzyme: 1-Acyl-sn-glycerol-3-phosphate acyltransferase epsilon
4. Cytidine triphosphate + PA(a-13:0/i-15:0) => Pyrophosphate + CDP-DG(a-13:0/i-15:0); enzyme: Phosphatidate cytidylyltransferase 2
5. CDP-DG(a-13:0/i-15:0) + Glycerol 3-phosphate => PGP(a-13:0/i-15:0) + Cytidine monophosphate; enzyme: CDP-diacylglycerol--glycerol-3-phosphate 3-phosphatidyltransferase, mitochondrial

Proteins
Glycerol-3-phosphate dehydrogenase [NAD(+)], cytoplasmic (GPD1, Q5EA88); Glycerol-3-phosphate dehydrogenase [NAD(+)], cytoplasmic (GPD1, Q2HJE6); Phosphatidate cytidylyltransferase 2 (CDS2, A0JNC1); CDP-diacylglycerol--glycerol-3-phosphate 3-phosphatidyltransferase, mitochondrial (PGS1, Q2KJ28); Glycerol-3-phosphate acyltransferase; 1-Acyl-sn-glycerol-3-phosphate acyltransferase epsilon; Phosphatidylglycerophosphatase and protein-tyrosine phosphatase 1; Cardiolipin synthase

Genes in the diagram
GPAM, AGPAT4, PTPMT1, CRLS1

Metabolites
Anteisotridecanoyl-CoA; CDP-DG(16:0/i-19:0); CDP-DG(a-13:0/i-15:0); Coenzyme A; Cytidine monophosphate; Cytidine triphosphate; Dihydroxyacetone phosphate; Glycerol 3-phosphate; Hydrogen Ion; Isopentadecanoyl-CoA; LysoPA(a-13:0/0:0); NAD; NADH; PA(a-13:0/i-15:0); PG(16:0/16:0); PGP(a-13:0/i-15:0); Phosphate; Pyrophosphate; Water